A KEGG organism pathway
Organism: Yersinia pestis Angola (Prokaryotes > Bacteria > Enterobacteria > Yersinia)
Genes are placed on KEGG's reference pathway by orthology. The organism may not use every step.

[Reaction sequence 1]
1. 5-Phospho-alpha-D-ribose 1-diphosphate + L-Glutamine => 5-Phosphoribosylamine. 5-Phosphoribosylamine + Diphosphate + L-Glutamate <=> L-Glutamine + 5-Phospho-alpha-D-ribose 1-diphosphate + H2O (R01072, EC 2.4.2.14). Catalysed by amidophosphoribosyltransferase: purF (YpAngola_A0355).
2. 5-Phosphoribosylamine => 5'-Phosphoribosylglycinamide. ATP + 5-Phosphoribosylamine + Glycine <=> ADP + Orthophosphate + 5'-Phosphoribosylglycinamide (R04144, EC 6.3.4.13). Catalysed by phosphoribosylamine---glycine ligase: purD (YpAngola_A0464).
3. 5'-Phosphoribosylglycinamide => 5'-Phosphoribosyl-N-formylglycinamide. 10-Formyltetrahydrofolate + 5'-Phosphoribosylglycinamide <=> Tetrahydrofolate + 5'-Phosphoribosyl-N-formylglycinamide (R04325, EC 2.1.2.2). Catalysed by phosphoribosylglycinamide formyltransferase 1: purN (YpAngola_A3119). Alternatively: Formate + ATP + 5'-Phosphoribosylglycinamide <=> ADP + Orthophosphate + 5'-Phosphoribosyl-N-formylglycinamide (R06974, EC 6.3.1.21). Catalysed by phosphoribosylglycinamide formyltransferase 2: purT (YpAngola_A1634).
4. 5'-Phosphoribosyl-N-formylglycinamide => 2-(Formamido)-N1-(5'-phosphoribosyl)acetamidine. ATP + 5'-Phosphoribosyl-N-formylglycinamide + L-Glutamine + H2O <=> ADP + Orthophosphate + 2-(Formamido)-N1-(5'-phosphoribosyl)acetamidine + L-Glutamate (R04463, EC 6.3.5.3). Catalysed by phosphoribosylformylglycinamidine synthase: purL (YpAngola_A3623).
5. 2-(Formamido)-N1-(5'-phosphoribosyl)acetamidine => Aminoimidazole ribotide. ATP + 2-(Formamido)-N1-(5'-phosphoribosyl)acetamidine <=> ADP + Orthophosphate + Aminoimidazole ribotide (R04208, EC 6.3.3.1). Catalysed by phosphoribosylformylglycinamidine cyclo-ligase: purM (YpAngola_A3120).
6. Aminoimidazole ribotide => 5-Carboxyamino-1-(5-phospho-D-ribosyl)imidazole. ATP + Aminoimidazole ribotide + HCO3- <=> ADP + Orthophosphate + 5-Carboxyamino-1-(5-phospho-D-ribosyl)imidazole (R07404, EC 6.3.4.18). Catalysed by 5-(carboxyamino)imidazole ribonucleotide synthase: purK (YpAngola_A1274).
7. 5-Carboxyamino-1-(5-phospho-D-ribosyl)imidazole <=> 1-(5-Phospho-D-ribosyl)-5-amino-4-imidazolecarboxylate (R07405, EC 5.4.99.18). Catalysed by 5-(carboxyamino)imidazole ribonucleotide mutase: purE (YpAngola_A1275).
8. 1-(5-Phospho-D-ribosyl)-5-amino-4-imidazolecarboxylate <=> 1-(5'-Phosphoribosyl)-5-amino-4-(N-succinocarboxamide)-imidazole. ATP + 1-(5-Phospho-D-ribosyl)-5-amino-4-imidazolecarboxylate + L-Aspartate <=> ADP + Orthophosphate + 1-(5'-Phosphoribosyl)-5-amino-4-(N-succinocarboxamide)-imidazole (R04591, EC 6.3.2.6). Catalysed by phosphoribosylaminoimidazole-succinocarboxamide synthase: purC (YpAngola_A3135).
9. 1-(5'-Phosphoribosyl)-5-amino-4-(N-succinocarboxamide)-imidazole <=> 1-(5'-Phosphoribosyl)-5-amino-4-imidazolecarboxamide. 1-(5'-Phosphoribosyl)-5-amino-4-(N-succinocarboxamide)-imidazole <=> Fumarate + 1-(5'-Phosphoribosyl)-5-amino-4-imidazolecarboxamide (R04559, EC 4.3.2.2). Catalysed by adenylosuccinate lyase: purB (YpAngola_A2853).
10. 1-(5'-Phosphoribosyl)-5-amino-4-imidazolecarboxamide => 1-(5'-Phosphoribosyl)-5-formamido-4-imidazolecarboxamide. 10-Formyltetrahydrofolate + 1-(5'-Phosphoribosyl)-5-amino-4-imidazolecarboxamide <=> Tetrahydrofolate + 1-(5'-Phosphoribosyl)-5-formamido-4-imidazolecarboxamide (R04560, EC 2.1.2.3). Catalysed by phosphoribosylaminoimidazolecarboxamide formyltransferase / IMP cyclohydrolase: purH (YpAngola_A0465).
11. 1-(5'-Phosphoribosyl)-5-formamido-4-imidazolecarboxamide <=> IMP. IMP + H2O <=> 1-(5'-Phosphoribosyl)-5-formamido-4-imidazolecarboxamide (R01127, EC 3.5.4.10). Catalysed by phosphoribosylaminoimidazolecarboxamide formyltransferase / IMP cyclohydrolase: purH.

[Reaction sequence 2]
1. IMP => Xanthosine 5'-phosphate. IMP + NAD+ + H2O <=> Xanthosine 5'-phosphate + NADH + H+ (R01130, EC 1.1.1.205). Catalysed by IMP dehydrogenase: guaB (YpAngola_A0409).
2. Xanthosine 5'-phosphate => GMP. ATP + Xanthosine 5'-phosphate + Ammonia <=> AMP + Diphosphate + GMP (R01230, EC 6.3.5.2). Catalysed by GMP synthase (glutamine-hydrolysing): guaA (YpAngola_A0408). Alternatively: ATP + Xanthosine 5'-phosphate + L-Glutamine + H2O <=> AMP + Diphosphate + GMP + L-Glutamate (R01231, EC 6.3.5.2). Catalysed by GMP synthase (glutamine-hydrolysing): guaA.
3. GMP <=> GDP. ATP + GMP <=> ADP + GDP (R00332, EC 2.7.4.8). Catalysed by guanylate kinase: gmk (YpAngola_A0045).
4. GDP <=> GTP. ATP + GDP <=> ADP + GTP (R00330, EC 2.7.4.6). Catalysed by nucleoside-diphosphate kinase: ndk (YpAngola_A0422).

[Reaction sequence 3]
1. IMP => N6-(1,2-Dicarboxyethyl)-AMP. GTP + IMP + L-Aspartate <=> GDP + Orthophosphate + N6-(1,2-Dicarboxyethyl)-AMP (R01135, EC 6.3.4.4). Catalysed by adenylosuccinate synthase: purA (YpAngola_A0694).
2. N6-(1,2-Dicarboxyethyl)-AMP => AMP. N6-(1,2-Dicarboxyethyl)-AMP <=> Fumarate + AMP (R01083, EC 4.3.2.2). Catalysed by adenylosuccinate lyase: purB.
3. AMP <=> ADP. ATP + AMP <=> 2 ADP (R00127, EC 2.7.4.3). Catalysed by adenylate kinase: adk (YpAngola_A2894).
4. ADP <=> ATP. ATP + NDP <=> ADP + Nucleoside triphosphate (R00331, EC 2.7.4.6). Catalysed by nucleoside-diphosphate kinase: ndk.

[Reaction sequence 4]
1. ADP => dADP. dADP + Thioredoxin disulfide + H2O <=> Thioredoxin + ADP (R02017, EC 1.17.4.1). Catalysed by ribonucleoside-diphosphate reductase alpha chain: nrdA (YpAngola_A1313), YpAngola_A3538, YpAngola_0034; ribonucleoside-diphosphate reductase beta chain: YpAngola_A3537, nrdB (YpAngola_0054), YpAngola_A1314.
2. dADP <=> dATP. ATP + dADP <=> ADP + dATP (R01137, EC 2.7.4.6). Catalysed by nucleoside-diphosphate kinase: ndk.
3. New starting compound: GDP => dGDP. dGDP + Thioredoxin disulfide + H2O <=> GDP + Thioredoxin (R02019, EC 1.17.4.1). Catalysed by ribonucleoside-diphosphate reductase alpha chain: nrdA, YpAngola_A3538, YpAngola_0034; ribonucleoside-diphosphate reductase beta chain: YpAngola_A3537, nrdB, YpAngola_A1314.
4. dGDP <=> dGTP. ATP + dGDP <=> ADP + dGTP (R01857, EC 2.7.4.6). Catalysed by nucleoside-diphosphate kinase: ndk.
5. New starting compound: CDP => dCDP. dCDP + Thioredoxin disulfide + H2O <=> Thioredoxin + CDP (R02024, EC 1.17.4.1). Catalysed by ribonucleoside-diphosphate reductase alpha chain: nrdA, YpAngola_A3538, YpAngola_0034; ribonucleoside-diphosphate reductase beta chain: YpAngola_A3537, nrdB, YpAngola_A1314.
6. dCDP => dCTP. ATP + dCDP <=> ADP + dCTP (R02326, EC 2.7.4.6). Catalysed by nucleoside-diphosphate kinase: ndk.
7. New starting compound: UDP => dUDP. dUDP + Thioredoxin disulfide + H2O <=> Thioredoxin + UDP (R02018, EC 1.17.4.1). Catalysed by ribonucleoside-diphosphate reductase alpha chain: nrdA, YpAngola_A3538, YpAngola_0034; ribonucleoside-diphosphate reductase beta chain: YpAngola_A3537, nrdB, YpAngola_A1314.
8. dUDP => dUTP. ATP + dUDP <=> ADP + dUTP (R02331, EC 2.7.4.6). Catalysed by nucleoside-diphosphate kinase: ndk.

[Reaction sequence 5 (genes listed for only part of it)]
1. AMP => IMP. Reaction R00181. No gene is listed for this step.
2. IMP => Inosine. IMP + H2O <=> Inosine + Orthophosphate (R01126, EC 3.1.3.5, 3.1.3.-). Catalysed by 5'-nucleotidase: nagD (YpAngola_A0335); 5'/3'-nucleotidase: surE (YpAngola_A0961); GMP/IMP 5'-nucleotidase: YpAngola_A3736.
3. From the substrate of step 1: AMP => Adenosine. AMP + H2O <=> Adenosine + Orthophosphate (R00183, EC 3.1.3.5). Catalysed by 5'-nucleotidase: nagD; 5'/3'-nucleotidase: surE.
4. Adenosine => Inosine. Adenosine + H2O <=> Inosine + Ammonia (R01560, EC 3.5.4.4). Catalysed by purine-nucleoside/S-methyl-5'-thioadenosine phosphorylase / adenosine deaminase: YpAngola_A3476.
5. Inosine <=> Hypoxanthine. Inosine + Orthophosphate <=> Hypoxanthine + alpha-D-Ribose 1-phosphate (R01863, EC 2.4.2.1). Catalysed by purine-nucleoside phosphorylase: deoD (YpAngola_A0828); purine-nucleoside/S-methyl-5'-thioadenosine phosphorylase / adenosine deaminase: YpAngola_A3476; purine/pyrimidine-nucleoside phosphorylase: YpAngola_A3292.
6. Hypoxanthine => Xanthine. Reaction R01768 or R01769. No gene is listed for this step.
7. Xanthine => Urate. Reaction R02103 or R02107. No gene is listed for this step.

[Reaction sequence 6 (genes listed for only part of it)]
1. GMP => Guanosine. GMP + H2O <=> Guanosine + Orthophosphate (R01227, EC 3.1.3.5, 3.1.3.-). Catalysed by 5'-nucleotidase: nagD; 5'/3'-nucleotidase: surE; GMP/IMP 5'-nucleotidase: YpAngola_A3736.
2. Guanosine <=> Guanine. Guanosine + Orthophosphate <=> Guanine + alpha-D-Ribose 1-phosphate (R02147, EC 2.4.2.1). Catalysed by purine-nucleoside phosphorylase: deoD; purine-nucleoside/S-methyl-5'-thioadenosine phosphorylase / adenosine deaminase: YpAngola_A3476; purine/pyrimidine-nucleoside phosphorylase: YpAngola_A3292.
3. Guanine => Xanthine. Reaction R01676. No gene is listed for this step.
4. Xanthine => Urate. Reaction R02103 or R02107. No gene is listed for this step.

[Further reactions]
* (S)-Allantoin <=> Allantoate. (S)-Allantoin + H2O <=> Allantoate (R02425, EC 3.5.2.5). Catalysed by allantoinase: YpAngola_A3533.
* D-Ribose 5-phosphate => 5-Phospho-alpha-D-ribose 1-diphosphate. ATP + D-Ribose 5-phosphate <=> AMP + 5-Phospho-alpha-D-ribose 1-diphosphate (R01049, EC 2.7.6.1). Catalysed by ribose-phosphate pyrophosphokinase: prs (YpAngola_A2464).
* 1-(5'-Phosphoribosyl)-5-amino-4-imidazolecarboxamide <=> 5-Amino-4-imidazolecarboxyamide. 1-(5'-Phosphoribosyl)-5-amino-4-imidazolecarboxamide + Diphosphate <=> 5-Amino-4-imidazolecarboxyamide + 5-Phospho-alpha-D-ribose 1-diphosphate (R04378, EC 2.4.2.7). Catalysed by adenine phosphoribosyltransferase: apt (YpAngola_A2888), YpAngola_A4140.
* AMP => Adenine. AMP + H2O <=> Adenine + D-Ribose 5-phosphate (R00182, EC 3.2.2.4). Catalysed by pyrimidine/purine-5'-nucleotide nucleosidase: YpAngola_A3156.
* Hypoxanthine => IMP. IMP + Diphosphate <=> Hypoxanthine + 5-Phospho-alpha-D-ribose 1-diphosphate (R01132, EC 2.4.2.8). Catalysed by hypoxanthine phosphoribosyltransferase: hpt (YpAngola_A1019).
* Adenine <=> Deoxyadenosine. Deoxyadenosine + Orthophosphate <=> Adenine + 2-Deoxy-D-ribose 1-phosphate (R02557, EC 2.4.2.1). Catalysed by purine-nucleoside phosphorylase: deoD.
* dAMP <=> dADP. ATP + dAMP <=> ADP + dADP (R01547, EC 2.7.4.3). Catalysed by adenylate kinase: adk.
* dAMP <=> Deoxyadenosine. dAMP + H2O <=> Deoxyadenosine + Orthophosphate (R02088, EC 3.1.3.5, 3.1.3.89). Catalysed by 5'-nucleotidase: nagD; 5'/3'-nucleotidase: surE; 5'-deoxynucleotidase: yfbR (YpAngola_A1820).
* Deoxyinosine <=> Hypoxanthine. Deoxyinosine + Orthophosphate <=> Hypoxanthine + 2-Deoxy-D-ribose 1-phosphate (R02748, EC 2.4.2.1). Catalysed by purine-nucleoside phosphorylase: deoD.
* AMP <=> Adenine. AMP + Diphosphate <=> Adenine + 5-Phospho-alpha-D-ribose 1-diphosphate (R00190, EC 2.4.2.7). Catalysed by adenine phosphoribosyltransferase: apt, YpAngola_A4140.
* Inosine <=> IMP. ATP + Inosine <=> ADP + IMP (R01131, EC 2.7.1.73). Catalysed by inosine kinase: gsk (YpAngola_A1258).
* Adenosine <=> Adenine. Adenosine + Orthophosphate <=> Adenine + alpha-D-Ribose 1-phosphate (R01561, EC 2.4.2.1). Catalysed by purine-nucleoside phosphorylase: deoD; purine-nucleoside/S-methyl-5'-thioadenosine phosphorylase / adenosine deaminase: YpAngola_A3476; purine/pyrimidine-nucleoside phosphorylase: YpAngola_A3292.
* Xanthine => Xanthosine 5'-phosphate. Xanthosine 5'-phosphate + Diphosphate <=> Xanthine + 5-Phospho-alpha-D-ribose 1-diphosphate (R02142, EC 2.4.2.22, 2.4.2.8). Catalysed by hypoxanthine phosphoribosyltransferase: hpt; xanthine phosphoribosyltransferase: gpt (YpAngola_A3304).
* Xanthosine 5'-phosphate => Xanthosine. Xanthosine 5'-phosphate + H2O <=> Xanthosine + Orthophosphate (R02719, EC 3.1.3.5). Catalysed by 5'-nucleotidase: nagD; 5'/3'-nucleotidase: surE.
* Xanthosine <=> Xanthine. Xanthosine + Orthophosphate <=> Xanthine + alpha-D-Ribose 1-phosphate (R02297, EC 2.4.2.1). Catalysed by purine-nucleoside phosphorylase: deoD; purine/pyrimidine-nucleoside phosphorylase: YpAngola_A3292.
* Allantoate => (S)-Ureidoglycine. Allantoate + H2O <=> (S)-Ureidoglycine + Ammonia + CO2 (R02423, EC 3.5.3.9). Catalysed by allantoate deiminase: YpAngola_A3334.
* Urea => HCO3- + Ammonia. Urea + 2 H2O <=> HCO3- + 2 Ammonia (R13420, EC 3.5.1.5). Catalysed by urease subunit alpha: ureC (YpAngola_A3556); urease subunit beta: ureB (YpAngola_A3555).
* Oxalureate => Oxamate + Carbamoyl phosphate. Carbamoyl phosphate + Oxamate <=> Orthophosphate + Oxalureate (R02937, EC 2.1.3.5). Catalysed by oxamate carbamoyltransferase: YpAngola_A3453.
* (S)-Ureidoglycine => Glycine + Oxalureate. (S)-Ureidoglycine + Glyoxylate <=> Glycine + Oxalureate (R10908, EC 2.6.1.112). Catalysed by (S)-ureidoglycine---glyoxylate transaminase: YpAngola_A3446.
* P1,P4-Bis(5'-adenosyl)tetraphosphate => ADP. P1,P4-Bis(5'-adenosyl)tetraphosphate + H2O <=> 2 ADP (R00125, EC 3.6.1.41). Catalysed by bis(5'-nucleosyl)-tetraphosphatase (symmetrical): YpAngola_A0774.
* ATP => AMP. ATP + H2O <=> AMP + Diphosphate (R00087, EC 3.6.1.9). Catalysed by nucleoside triphosphate diphosphatase: YpAngola_A0982.
* ATP => 3',5'-Cyclic AMP. ATP <=> 3',5'-Cyclic AMP + Diphosphate (R00089, EC 4.6.1.1). Catalysed by adenylate cyclase, class 1: cyaA (YpAngola_A0538); adenylate cyclase, class 2: YpAngola_A1350.
* 3',5'-Cyclic AMP => AMP. 3',5'-Cyclic AMP + H2O <=> AMP (R00191, EC 3.1.4.17, 3.1.4.53). Catalysed by 3',5'-cyclic-nucleotide phosphodiesterase: cpdP (YpAngola_A3587); 3',5'-cyclic-AMP phosphodiesterase: YpAngola_A0281.
* ATP => dATP. ATP + Formate <=> dATP + CO2 + H2O (R11634, EC 1.1.98.6). Catalysed by ribonucleoside-triphosphate reductase (formate): nrdD (YpAngola_A4035).
* GMP => IMP. IMP + Ammonia + NADP+ <=> GMP + NADPH + H+ (R01134, EC 1.7.1.7). Catalysed by GMP reductase: guaC (YpAngola_A1044).
* GMP <=> Guanosine. ATP + Guanosine <=> ADP + GMP (R01228, EC 2.7.1.73). Catalysed by inosine kinase: gsk.
* Guanine => GMP. GMP + Diphosphate <=> Guanine + 5-Phospho-alpha-D-ribose 1-diphosphate (R01229, EC 2.4.2.22, 2.4.2.8). Catalysed by hypoxanthine phosphoribosyltransferase: hpt; xanthine phosphoribosyltransferase: gpt.
* dGTP => dGMP. dGTP + H2O <=> dGMP + Diphosphate (R01855, EC 3.6.1.-). Catalysed by XTP/dITP diphosphohydrolase: rdgB (YpAngola_A0142).
* dGMP <=> Deoxyguanosine. dGMP + H2O <=> Deoxyguanosine + Orthophosphate (R01968, EC 3.1.3.5, 3.1.3.89). Catalysed by 5'-nucleotidase: nagD; 5'/3'-nucleotidase: surE; 5'-deoxynucleotidase: yfbR.
* dGMP <=> dGDP. ATP + dGMP <=> ADP + dGDP (R02090, EC 2.7.4.8). Catalysed by guanylate kinase: gmk.
* N6-Succino-2-amino-2'-deoxyadenylate => dZMP. N6-Succino-2-amino-2'-deoxyadenylate <=> dZMP + Fumarate (R12851, EC 4.3.2.2). Catalysed by adenylosuccinate lyase: purB.
* dZMP => dZDP. dZMP + ATP <=> dZDP + ADP (R12852, EC 2.7.4.8). Catalysed by guanylate kinase: gmk.
* dZDP => dZTP. dZDP + ATP <=> dZTP + ADP (R12853, EC 2.7.4.6). Catalysed by nucleoside-diphosphate kinase: ndk.
* Deoxyguanosine <=> Guanine. Deoxyguanosine + Orthophosphate <=> Guanine + 2-Deoxy-D-ribose 1-phosphate (R01969, EC 2.4.2.1). Catalysed by purine-nucleoside phosphorylase: deoD.
* dGTP => Deoxyguanosine. dGTP + H2O <=> Deoxyguanosine + Triphosphate (R01856, EC 3.1.5.1). Catalysed by dGTPase: YpAngola_A0988.
* GTP => GMP. GTP + H2O <=> GMP + Diphosphate (R00426, EC 3.6.1.9). Catalysed by nucleoside triphosphate diphosphatase: YpAngola_A0982.
* GTP => Guanosine 3'-diphosphate 5'-triphosphate. ATP + GTP <=> AMP + Guanosine 3'-diphosphate 5'-triphosphate (R00429, EC 2.7.6.5). Catalysed by GTP pyrophosphokinase: relA (YpAngola_A0983); GTP diphosphokinase / guanosine-3',5'-bis(diphosphate) 3'-diphosphatase: spoT (YpAngola_A0043).
* Guanosine 3'-diphosphate 5'-triphosphate <=> Guanosine 3',5'-bis(diphosphate). Guanosine 3'-diphosphate 5'-triphosphate + H2O <=> Guanosine 3',5'-bis(diphosphate) + Orthophosphate (R03409, EC 3.6.1.11, 3.6.1.40). Catalysed by exopolyphosphatase / guanosine-5'-triphosphate,3'-diphosphate pyrophosphatase: gppA (YpAngola_A0508), ppx (YpAngola_A3112).
* Guanosine 3',5'-bis(diphosphate) <=> GDP. Guanosine 3',5'-bis(diphosphate) + H2O <=> GDP + Diphosphate (R00336, EC 3.1.7.2). Catalysed by GTP diphosphokinase / guanosine-3',5'-bis(diphosphate) 3'-diphosphatase: spoT.
* GTP => 3',5'-Cyclic GMP. GTP <=> 3',5'-Cyclic GMP + Diphosphate (R00434, EC 4.6.1.1). Catalysed by adenylate cyclase, class 1: cyaA; adenylate cyclase, class 2: YpAngola_A1350.
* 3',5'-Cyclic GMP => GMP. 3',5'-Cyclic GMP + H2O <=> GMP (R01234, EC 3.1.4.17). Catalysed by 3',5'-cyclic-nucleotide phosphodiesterase: cpdP.
* GTP => dGTP. GTP + Formate <=> dGTP + CO2 + H2O (R11633, EC 1.1.98.6). Catalysed by ribonucleoside-triphosphate reductase (formate): nrdD.
* ITP => IDP. ITP + H2O <=> IDP + Orthophosphate (R00719, EC 3.6.1.73). Catalysed by inosine/xanthosine triphosphatase: YpAngola_A0816.
* IDP <=> ITP. ATP + IDP <=> ADP + ITP (R00722, EC 2.7.4.6). Catalysed by nucleoside-diphosphate kinase: ndk.
* ITP => IMP. ITP + H2O <=> IMP + Diphosphate (R00720, EC 3.6.1.66). Catalysed by XTP/dITP diphosphohydrolase: rdgB; nucleoside triphosphate diphosphatase: YpAngola_A0982.
* ADP-ribose => D-Ribose 5-phosphate. ADP-ribose + H2O <=> AMP + D-Ribose 5-phosphate (R01054, EC 3.6.1.13, 3.6.1.-). Catalysed by ADP-ribose diphosphatase: YpAngola_A0283; ADP compounds hydrolase: nudE (YpAngola_A3734).
* alpha-D-Ribose 1-phosphate <=> D-Ribose 5-phosphate (R01057, EC 5.4.2.2, 5.4.2.7). Catalysed by phosphoglucomutase: pgm (YpAngola_A3574); phosphopentomutase: deoB (YpAngola_A0829).
* XTP => Xanthosine 5'-phosphate. XTP + H2O <=> Xanthosine 5'-phosphate + Diphosphate (R02720, EC 3.6.1.66). Catalysed by XTP/dITP diphosphohydrolase: rdgB.
* dIDP <=> dITP. ATP + dIDP <=> ADP + dITP (R03530, EC 2.7.4.6). Catalysed by nucleoside-diphosphate kinase: ndk.
* dITP => 2'-Deoxyinosine 5'-phosphate. dITP + H2O <=> 2'-Deoxyinosine 5'-phosphate + Diphosphate (R03531, EC 3.6.1.66). Catalysed by XTP/dITP diphosphohydrolase: rdgB.
* 2',3'-Cyclic AMP => 3'-AMP. 2',3'-Cyclic AMP + H2O <=> 3'-AMP (R03537, EC 3.1.4.16). Catalysed by 2',3'-cyclic-nucleotide 2'-phosphodiesterase / 3'-nucleotidase: cpdB (YpAngola_A3956).
* 3'-AMP => Adenosine. 3'-AMP + H2O <=> Adenosine + Orthophosphate (R01562, EC 3.1.3.6). Catalysed by 2',3'-cyclic-nucleotide 2'-phosphodiesterase / 3'-nucleotidase: cpdB; 5'/3'-nucleotidase: surE.
* 2',3'-Cyclic GMP => Guanosine 3'-phosphate. 2',3'-Cyclic GMP + H2O <=> Guanosine 3'-phosphate (R05135, EC 3.1.4.16). Catalysed by 2',3'-cyclic-nucleotide 2'-phosphodiesterase / 3'-nucleotidase: cpdB.
* Guanosine 3'-phosphate => Guanosine. Guanosine 3'-phosphate + H2O <=> Guanosine + Orthophosphate (R02148, EC 3.1.3.6). Catalysed by 2',3'-cyclic-nucleotide 2'-phosphodiesterase / 3'-nucleotidase: cpdB; 5'/3'-nucleotidase: surE.
* Sulfate => Adenylyl sulfate. ATP + Sulfate <=> Diphosphate + Adenylyl sulfate (R00529, EC 2.7.7.4). Catalysed by sulfate adenylyltransferase subunit 1: cysN (YpAngola_A0968); sulfate adenylyltransferase subunit 2: cysD (YpAngola_A0969).
* Adenylyl sulfate => 3'-Phosphoadenylyl sulfate. ATP + Adenylyl sulfate <=> ADP + 3'-Phosphoadenylyl sulfate (R00509, EC 2.7.1.25). Catalysed by adenylylsulfate kinase: cysC (YpAngola_A0967).

This pathway is Purine metabolism - Yersinia pestis Angola.
KEGG pathway ypg00230
Class: Metabolism > Nucleotide metabolism

[Modules complete in this genome]
* De novo purine biosynthesis, PRPP + glutamine => IMP (M00048)
* Adenine ribonucleotide biosynthesis, IMP => ADP,ATP (M00049)
* Guanine ribonucleotide biosynthesis, IMP => GDP,GTP (M00050)
* Deoxyribonucleotide biosynthesis, ADP/GDP/CDP/UDP => dATP/dGTP/dCTP/dUTP (M00053)
* PRPP biosynthesis, ribose-5P => PRPP (M00005)
